One subsystem of KBase model GCF_000013045.1, a genome-scale metabolic model of Salinibacter ruber DSM 13855: 12 reactions and 17 genes.
The model file names no subsystems; reactions are grouped by the subsystem or pathway that their identifiers have in BiGG, VMH, KEGG or MetaCyc, so a group may be only a fragment of its pathway.

1. 5-Amino-2-oxopentanoate:2-oxoglutarate aminotransferase, EC 2.6.1.9
   2-Oxoglutarate + L-histidinol-phosphate <-> L-Glutamate + imidazole acetol-phosphate  (cytosol)
   Genes: SRU_2128

2. 1-(5-phospho-D-ribosyl)-ATP:diphosphate phospho-alpha-D-ribosyl-transferase, EC 2.4.2.17
   ATP + PRPP -> PPi + H+ + Phosphoribosyl-ATP  (cytosol)
   Genes: SRU_0727

3. Phosphoribosyl-ATP pyrophosphohydrolase, EC 3.6.1.31
   H2O + Phosphoribosyl-ATP -> PPi + 2 H+ + Phosphoribosyl-AMP  (cytosol)
   Genes: SRU_0728 and SRU_1018

4. 1-(5-phospho-D-ribosyl)-AMP 1,6-hydrolase, EC 3.5.4.19
   H2O + Phosphoribosyl-AMP <-> phosphoribosylformiminoaicar-phosphate  (cytosol)
   Genes: SRU_0728 and SRU_1018

5. N-(5'-Phospho-D-ribosylformimino)-5-amino-1- (5''-phospho-D-ribosyl)-4-imidazolecarboxamide ketol-isomerase, EC 5.3.1.16
   H+ + phosphoribosylformiminoaicar-phosphate <-> phosphoribulosylformimino-AICAR-phosphate  (cytosol)
   Genes: SRU_1564

6. Imidazole-glycerol-3-phosphate synthase, EC 2.4.2.-, 4.1.3.-, 4.3.2.10
   L-Glutamine + phosphoribulosylformimino-AICAR-phosphate -> L-Glutamate + 2 H+ + D-erythro-imidazol-glycerol-phosphate + AICAR  (cytosol)
   Genes: SRU_1565 and SRU_1561

7. D-erythro-1-(Imidazol-4-yl)glycerol 3-phosphate hydro-lyase, EC 4.2.1.19
   D-erythro-imidazol-glycerol-phosphate -> H2O + imidazole acetol-phosphate  (cytosol)
   Genes: SRU_1559

8. L-Histidinol-phosphate phosphohydrolase, EC 3.1.3.15
   H2O + L-histidinol-phosphate -> Phosphate + L-Histidinol  (cytosol)
   Genes: SRU_1342 and SRU_1326

9. L-Histidinol:NAD+ oxidoreductase, EC 1.1.1.23
   NAD + L-Histidinol <-> NADH + H+ + L-Histidinal  (cytosol)
   Genes: SRU_2127

10. L-Histidinal:NAD+ oxidoreductase, EC 1.1.1.23
   H2O + NAD + L-Histidinal -> NADH + 2 H+ + L-Histidine  (cytosol)
   Genes: SRU_2127

11. L-histidine ammonia-lyase (urocanate-forming), EC 4.3.1.3
   L-Histidine -> NH3 + Urocanate  (cytosol)
   Genes: SRU_0722 and SRU_0717

12. Imidazole acetaldehyde:NAD+ oxidoreductase, EC 1.2.1.3
   H2O + NAD + Imidazole acetaldehyde -> NADH + 2 H+ + 4-Imidazoleacetate  (cytosol)
   Genes: SRU_1456 and SRU_1229 and SRU_1782 and SRU_1228

Genes: SRU_2128, SRU_0722, SRU_0717, SRU_0727, SRU_1342, SRU_1326, SRU_2127, SRU_0728, SRU_1018, SRU_1564, SRU_1565, SRU_1561, SRU_1456, SRU_1229, SRU_1782, SRU_1228, SRU_1559

Subsystem: Histidine metabolism